One subsystem of 1196186.3 (emmamglass/PATHGENN), a genome-scale metabolic model of Listeria monocytogenes serotype 1/2a str. 08-7669: 27 reactions and 34 genes.
The model file names no subsystems; reactions are grouped by the subsystem or pathway that their identifiers have in BiGG, VMH, KEGG or MetaCyc, so a group may be only a fragment of its pathway.
The model names genes by KEGG entries, such as fia:NA23_01565. These are probably homologs, not this organism's own genes.

1. L-Cystine L-Cysteine-Lyase (Deaminating), EC 4.4.1.1, 4.4.1.8
   L-Cystine + H2O <-> Thiocysteine + NH3 + Pyruvate  (cytosol)
   Genes: fia:NA23_01565 or lmn:LM5578_1826 or lmn:LM5578_2569

2. Serine Acetyltransferase, EC 2.3.1.30
   Acetyl-CoA + L-Serine <-> CoA + O-Acetyl-L-serine  (cytosol)
   Genes: lmn:LM5578_0280 or mpl:Mpal_1220

3. Cysteine Synthase, EC 2.5.1.47, 2.5.1.65
   H2S + O-Acetyl-L-serine -> Acetate + L-Cysteine  (cytosol)
   Genes: lmo:lmo0223

4. L-Cysteine Hydrogen-Sulfide-Lyase (Deaminating; Pyruvate-Forming), EC 4.1.99.1, 4.4.1.1, 4.4.1.28
   H2O + L-Cysteine -> H2S + NH3 + Pyruvate + H+  (cytosol)
   Genes: fia:NA23_01565 or lmn:LM5578_1826 or lmn:LM5578_2569

5. O-Acetyl-L-Homoserine:Hydrogen Sulfide S-(3-Amino-3-Carboxypropyl)Transferase, EC 2.5.1.49, 4.2.99.10
   O-Acetyl-L-homoserine + H2S -> Acetate + Homocysteine  (cytosol)
   Genes: tpi:TREPR_0229 or lmo:lmo0595

6. 5-Methyltetrahydropteroyltriglutamate---Homocysteine S-Methyltransferase, EC 2.1.1.14
   5-Methyltetrahydropteroyltri-L-glutamate + Homocysteine -> Tetrahydropteroyltri-L-glutamate + L-Methionine  (cytosol)
   Genes: lmn:LM5578_0924 or lmr:LMR479A_1780

7. L-methionine:oxidized-thioredoxin S-oxidoreductase, EC 1.8.4.13, 1.8.4.14
   H2O + L-Methionine + trdox <-> L-Methionine S-oxide + trdrd  (cytosol)
   Genes: lmo:lmo1595

8. L-Methionine methanethiol-lyase (deaminating), EC 4.4.1.11
   H2O + L-Methionine -> MTTL + NH3 + 2-Oxobutyrate  (cytosol)
   Genes: rfr:Rfer_4139

9. Methionine Adenosyltransferase, EC 2.5.1.6
   H2O + ATP + L-Methionine -> Phosphate + PPi + S-Adenosyl-L-methionine + H+  (cytosol)
   Genes: lmn:LM5578_1811

10. DNA (cytosine-5-)-methyltransferase, EC 2.1.1.37
   DNA cytosine + S-Adenosyl-L-methionine <-> DNA 5-methylcytosine + S-Adenosyl-homocysteine + H+  (cytosol)
   Genes: mbh:MMB_0688 or mgy:MGMSRv2__4029 or ebh:BSEPE_1405 or ank:AnaeK_3948

11. S-Adenosyl-L-homocysteine homocysteinylribohydrolase, EC 3.2.2.9
   H2O + S-Adenosyl-homocysteine <-> S-Ribosylhomocysteine + Adenine  (cytosol)
   Genes: lmo:lmo1494

12. S-Methyl-5'-Thioadenosine:Phosphate S-Methyl-5-Thio-Alpha-D-Ribosyl-Transferase, EC 2.4.2.28
   methylthioribose-1-phosphate + Adenine -> 5-Methylthioadenosine + Phosphate  (cytosol)
   Genes: thef:E1B22_09150

13. 5'-methylthioadenosine nucleosidase, EC 3.2.2.16, 3.2.2.9
   H2O + 5-Methylthioadenosine <-> 5-Methylthio-D-ribose + Adenine  (cytosol)
   Genes: lmo:lmo1494

14. S-(5-deoxy-D-ribos-5-yl)-L-homocysteine homocysteine-lyase[(4S)-4,5-dihydroxypentan-2,3-dione-forming], EC 4.4.1.21
   S-Ribosylhomocysteine -> N-(3-Oxododecanoyl)homoserine lactone + Homocysteine  (cytosol)
   Genes: lmn:LM5578_1426

15. 5-Methyltetrahydrofolate:L-homocysteine S-methyltransferase, EC 2.1.1.13
   5-Methyltetrahydrofolate + Homocysteine <-> L-Methionine + Tetrahydrofolate  (cytosol)
   Genes: daa:AKL17_2636 or sagr:SAIL_20510

16. 2-keto-4-methylthiobutyrate transamination, EC 2.6.1.5, 2.6.1.57
   4-methylthio 2-oxobutyrate + L-Glutamate <-> 2-Oxoglutarate + L-Methionine  (cytosol)
   Genes: lmn:LM5578_0332 or mdv:C5Q96_00430

17. L-Cysteate:2-oxoglutarate aminotransferase, EC 2.6.1.1
   L-Cysteate + 2-Oxoglutarate <-> 3-Sulfopyruvate + L-Glutamate  (cytosol)
   Genes: lmn:LM5578_2098 or pfu:PF0522

18. 3-Sulfino-L-Alanine:2-Oxoglutarate Aminotransferase, EC 2.6.1.1
   3-Sulfinoalanine + 2-Oxoglutarate <-> 3-Sulfinopyruvate + L-Glutamate  (cytosol)
   Genes: lmn:LM5578_2098 or pfu:PF0522

19. CGT, EC 2.6.1.1, 2.6.1.3
   L-Glutamate + Mercaptopyruvate <-> 2-Oxoglutarate + L-Cysteine  (cytosol)
   Genes: lmn:LM5578_2098 or pfu:PF0522

20. O-Acetyl-L-Homoserine Succinate-Lyase (Adding Cysteine), EC 2.5.1.48
   L-Cysteine + O-Acetyl-L-homoserine -> Acetate + H+ + Cystathionine  (cytosol)
   Genes: lmo:lmo1680

21. O-Succinylhomoserine (Thiol)-Lyase, EC 2.5.1.48, 4.2.99.9
   L-Cysteine + O-Succinyl-L-homoserine -> Succinate + H+ + (2R)-2-azaniumyl-4-{[(2R)-2-azaniumyl-2-carboxylatoethyl]sulfanyl}butanoate  (cytosol)
   Genes: lmo:lmo1680

22. Beta-cystathionase, EC 4.4.1.8
   (2R)-2-azaniumyl-4-{[(2R)-2-azaniumyl-2-carboxylatoethyl]sulfanyl}butanoate + H2O -> Homocysteine + NH3 + Pyruvate  (cytosol)
   Genes: fia:NA23_01565 or lmn:LM5578_1826 or lmn:LM5578_2569

23. 3-Mercaptolactate:NAD+ oxidoreductase, EC 1.1.1.27
   3-Mercaptolactate + NAD <-> Mercaptopyruvate + NADH + H+  (cytosol)
   Genes: tvu:AB849_006125 or lmo:lmo0210 or lmo:lmo1534 or lmn:LM5578_1814

24. Homoserine O-Succinyltransferase, EC 2.3.1.46
   L-Homoserine + Succinyl-CoA -> O-Succinyl-L-homoserine + CoA  (cytosol)
   Genes: lmo:lmo0594

25. METBALT-RXN, EC 2.5.1.48, 4.3.1.-
   H2O + O-Succinyl-L-homoserine -> NH3 + Succinate + H+ + 2-Oxobutyrate  (cytosol)
   Genes: lmo:lmo1680

26. Acetyl-CoA:L-homoserine O-acetyltransferase, EC 2.3.1.31
   Acetyl-CoA + L-Homoserine -> CoA + O-Acetyl-L-homoserine  (cytosol)
   Genes: lmo:lmo0594

27. L-Serine hydro-lyase (deaminating), EC 4.3.1.17
   L-Serine <-> Dehydroalanine + H2O  (cytosol)
   Genes: lmr:LMR479A_1923 or lmn:LM5578_2014

Genes: fia:NA23_01565, lmn:LM5578_1826, lmn:LM5578_2569, tpi:TREPR_0229, lmo:lmo0595, lmn:LM5578_1426, mbh:MMB_0688, mgy:MGMSRv2__4029, ebh:BSEPE_1405, ank:AnaeK_3948, lmn:LM5578_0924, lmr:LMR479A_1780, lmo:lmo1595, lmn:LM5578_0280, mpl:Mpal_1220, thef:E1B22_09150, lmo:lmo0223, rfr:Rfer_4139, tvu:AB849_006125, lmo:lmo0210, lmo:lmo1534, lmn:LM5578_1814, lmo:lmo0594, lmn:LM5578_1811, lmo:lmo1494, lmn:LM5578_0332, mdv:C5Q96_00430, lmr:LMR479A_1923, lmn:LM5578_2014, daa:AKL17_2636, sagr:SAIL_20510, lmo:lmo1680, lmn:LM5578_2098, pfu:PF0522

Subsystem: Cysteine and methionine metabolism